Porphyrin and chlorophyll metabolism in Rhizobium leguminosarum bv. trifolii (strain WSM1325)
Subsystem of Path2Models BMID000000141891, a genome-scale metabolic model of Rhizobium leguminosarum bv. trifolii (strain WSM1325). It holds 58 reactions and 63 genes.
The model assigns no subsystems; reactions are grouped by the KEGG pathway of their KEGG reaction, so a group may be only a fragment of its pathway. Arrows are two-way because the pipeline did not curate directions.

1. succinyl-CoA:glycine C-succinyltransferase (decarboxylating) (MNXR628_i), EC 2.3.1.37
   H(+) + glycine + succinyl-CoA(5-) ⇌ CoA + CO(2) + 5-aminolevulinate  (intracellular)
   Genes: Rleg_3912

2. 5-aminolevulinate hydro-lyase (adding 5-aminolevulinate and cyclizing; porphobilinogen-forming) (MNXR4380_i), EC 4.2.1.24
   H(+) + 2 H2O + porphobilinogen(1-) ⇌ 2 5-aminolevulinate  (intracellular)
   Genes: Rleg_1262 or MetaCyc_GHX2_1271_MONOMER

3. (S)-4-Amino-5-oxopentanoate 4,5-aminomutase (MNXR2422_i), EC 5.4.3.8
   5-aminolevulinate ⇌ (S)-4-amino-5-oxopentanoic acid zwitterion  (intracellular)
   Genes: Rleg_4011 or MetaCyc_GHX2_4061_MONOMER

4. L-glutamate-semialdehyde: NADP+ oxidoreductase(L-glutamyl-tRNA(Glu)-forming) (MNXR48203_i), EC 1.2.1.70
   H(+) + NADPH + L-glutamyl-tRNA(Glu) ⇌ (S)-4-amino-5-oxopentanoic acid zwitterion + NADP(+) + tRNA(Glu)  (intracellular)

5. R05812 (MNXR55165_i), EC 1.3.1.54
   H(+) + cobalt-precorrin-6A + NADPH ⇌ NADP(+) + cobalt-dihydro-precorrin 6  (intracellular)
   Genes: Rleg_7178

6. precorrin-6Y:NADP+ oxidoreductase (MNXR32809_i), EC 1.3.1.54
   H(+) + H(+) + precorrin-6A + NADPH ⇌ NADP(+) + precorrin-6B  (intracellular)
   Genes: Rleg_7178

7. magnesium-protoporphyrin-IX 13-monomethyl ester,NADPH:oxygen oxidoreductase (hydroxylating) (MNXR51738_i), EC 1.14.13.81
   H2O + NADP(+) + 131-hydroxy-magnesium-protoporphyrin IX 13-monomethyl ester ⇌ H(+) + dioxygen + NADPH + magnesium-protoporphyrin IX 13-monomethyl ester  (intracellular)

8. S-adenosyl-L-methionine:magnesium-protoporphyrin-IX O-methyltransferase (MNXR51131_i), EC 2.1.1.11
   S-adenosyl-L-homocysteine + magnesium-protoporphyrin IX 13-monomethyl ester ⇌ S-adenosyl-L-methionine + Mg-protoporphyrin  (intracellular)

9. coproporphyrinogen-III:S-adenosyl-L-methionine oxidoreductase(decarboxylating) (MNXR1273_i), EC 1.3.99.22
   2 CO(2) + 2 5'-deoxyadenosine + protoporphyrinogen(2-) + 2 L-methionine zwitterion ⇌ 2 S-adenosyl-L-methionine + coproporphyrinogen III(4-)  (intracellular)
   Genes: Rleg_0003 or Rleg_3050 or MetaCyc_GHX2_3_MONOMER

10. S-adenosyl-L-methionine:uroporphyrin-III C-methyltransferase (MNXR32574_i), EC 2.1.1.107
   H(+) + 2 S-adenosyl-L-homocysteine + dihydrosirohydrochlorin ⇌ 2 S-adenosyl-L-methionine + uroporphyrinogen III(8-)  (intracellular)
   Genes: Rleg_1823 or Rleg_2366

11. S-adenosyl-L-methionine:cobalt-factor-II C20-methyltransferase (MNXR59918_i), EC 2.1.1.151
   H(+) + S-adenosyl-L-homocysteine + cobalt-factor III ⇌ S-adenosyl-L-methionine + cobalt-sirohydrochlorin  (intracellular)
   Genes: Rleg_7176

12. R05809 (MNXR30917_i), EC 2.1.1.131
   S-adenosyl-L-homocysteine + cobalt-precorrin 4 ⇌ S-adenosyl-L-methionine + cobalt-precorrin 3  (intracellular)
   Genes: Rleg_7177

13. cobalt-precorrin-4 methyltransferase (MNXR30918_i), EC 2.1.1.133
   H(+) + S-adenosyl-L-homocysteine + cobalt-precorrin 5 ⇌ S-adenosyl-L-methionine + cobalt-precorrin 4  (intracellular)
   Genes: Rleg_7180

14. S-adenosyl-L-methionine:precorrin-4 C20-methyltransferase (MNXR32098_i), EC 2.1.1.130
   H(+) + precorrin-3A(7-) + S-adenosyl-L-homocysteine ⇌ S-adenosyl-L-methionine + dihydrosirohydrochlorin  (intracellular)
   Genes: Rleg_7176

15. S-adenosyl-L-methionine:precorrin-3B C17-methyltransferase (MNXR4114_i), EC 2.1.1.131
   2 H(+) + precorrin-4(8-) + S-adenosyl-L-homocysteine ⇌ precorrin-3B(7-) + S-adenosyl-L-methionine  (intracellular)
   Genes: Rleg_7177

16. S-adenosyl-L-methionine:precorrin-4 C11 methyltransferase (MNXR4113_i), EC 2.1.1.133
   H(+) + precorrin-5(8-) + S-adenosyl-L-homocysteine ⇌ precorrin-4(8-) + S-adenosyl-L-methionine  (intracellular)
   Genes: Rleg_7180 or MetaCyc_GHX2_6079_MONOMER

17. R05219 (MNXR4564_i), EC 2.1.1.152
   2 H(+) + precorrin-6A + S-adenosyl-L-homocysteine + acetate ⇌ precorrin-5(8-) + S-adenosyl-L-methionine + H2O  (intracellular)
   Genes: Rleg_7173

18. S-Adenosyl-L-methionine:1-precorrin-6Y C5,15-methyltransferase (C-12-decarboxylating) (MNXR32100_i), EC 2.1.1.132
   2 H(+) + CO(2) + precorrin-8X(7-) + 2 S-adenosyl-L-homocysteine ⇌ 2 S-adenosyl-L-methionine + precorrin-6B  (intracellular)
   Genes: Rleg_7179 or MetaCyc_GHX2_6078_MONOMER

19. precorrin-3A,NADH:oxygen oxidoreductase (20-hydroxylating) (MNXR8364_i), EC 1.14.13.83
   H(+) + NADH(2-) + precorrin-3A(7-) + dioxygen ⇌ precorrin-3B(7-) + H2O + NAD(+)  (intracellular)
   Genes: Rleg_7174

20. S-Adenosyl-L-methionine:uroporphyrin-III C-methyltransferase (MNXR32398_i), EC 1.3.1.76, 2.1.1.107
   H(+) + NADH(2-) + sirohydrochlorin ⇌ NAD(+) + dihydrosirohydrochlorin  (intracellular)
   Genes: Rleg_1823

21. Uroporphyrinogen-III carboxy-lyase (MNXR5288_i), EC 4.1.1.37
   4 H(+) + uroporphyrinogen III(8-) ⇌ 4 CO(2) + coproporphyrinogen III(4-)  (intracellular)
   Genes: Rleg_4260 or MetaCyc_GHX2_4312_MONOMER

22. Coproporphyrinogen:oxygen oxidoreductase(decarboxylating) (MNXR1272_i), EC 1.3.3.3
   2 H(+) + dioxygen + coproporphyrinogen III(4-) ⇌ 2 CO(2) + 2 H2O + protoporphyrinogen(2-)  (intracellular)
   Genes: Rleg_3050 or Rleg_0003 or MetaCyc_GHX2_3082_MONOMER

23. Uroporphyrinogen I carboxy-lyase (MNXR5289_i), EC 4.1.1.37
   4 H(+) + uroporphyrinogen I ⇌ 4 CO(2) + coproporphyrinogen I  (intracellular)
   Genes: Rleg_4260 or MetaCyc_GHX2_4312_MONOMER

24. L-threonine-O-3-phosphate carboxy-lyase (MNXR5061_i), EC 4.1.1.81
   H(+) + O-phosphonato-L-threonine(2-) ⇌ CO(2) + (R)-1-ammoniopropan-2-yl phosphate(1-)  (intracellular)
   Genes: MetaCyc_GHX2_2393_MONOMER

25. adenosylcobyric acid:(R)-1-aminopropan-2-yl phosphate ligase (MNXR469_i), EC 6.3.1.10
   H(+) + ADP + adenosylcobinamide phosphate(1-) + phosphate ⇌ (R)-1-ammoniopropan-2-yl phosphate(1-) + ATP + adenosylcobyrate  (intracellular)
   Genes: Rleg_2363 or Rleg_2364 or MetaCyc_GHX2_2392_MONOMER

26. R05225 (MNXR36170_i), EC 6.3.5.10
   4 H(+) + 4 ADP + adenosylcobyrate + 4 L-glutamate + 4 phosphate ⇌ adenosylcob(III)yrinate a,c-diamide + 4 H2O + 4 ATP + 4 L-glutamine zwitterion  (intracellular)
   Genes: Rleg_2381 or MetaCyc_GHX2_2410_MONOMER

27. ATP:cob(I)yrinic acid-a,c-diamide Cobeta-adenosyltransferase (MNXR55175_i), EC 2.5.1.17
   H(+) + ATP + Cob(I)yrinate a,c diamide ⇌ adenosylcob(III)yrinate a,c-diamide + triphosphate(4-)  (intracellular)
   Genes: Rleg_2370

28. ATP:cobinamide Cobeta-adenosyltransferase (MNXR1053_i), EC 2.5.1.17
   H(+) + cob(I)inamide + ATP ⇌ triphosphate(4-) + adenosylcobinamide  (intracellular)
   Genes: Rleg_2370 or MetaCyc_GHX2_3901_MONOMER or MetaCyc_GHX2_2399_MONOMER

29. R05221 (MNXR495_i), EC 2.7.1.156
   H(+) + ADP + adenosylcobinamide phosphate(1-) ⇌ ATP + adenosylcobinamide  (intracellular)
   Genes: Rleg_2373

30. R06558 (MNXR60183_i), EC 2.7.1.156
   H(+) + GTP + adenosylcobinamide ⇌ H(+) + GDP(2-) + adenosylcobinamide phosphate(1-)  (intracellular)
   Genes: Rleg_2373

31. R05222 (MNXR356_i), EC 2.7.7.62
   H(+) + GTP + adenosylcobinamide phosphate(1-) ⇌ diphosphate(3-) + adenosylcobinamide-GDP  (intracellular)
   Genes: Rleg_2373 or MetaCyc_GHX2_2402_MONOMER

32. R05223 (MNXR496_i), EC 2.7.8.26
   H(+) + GMP(3-) + adenosylcobalamin ⇌ adenosylcobinamide-GDP + alpha-ribazole  (intracellular)
   Genes: Rleg_2319 or MetaCyc_GHX2_2348_MONOMER

33. R04594 (MNXR4671_i), EC 3.1.3.73
   alpha-ribazole + phosphate ⇌ alpha-ribazole 5'-phosphate(2-) + H2O  (intracellular)

34. Nicotinate-nucleotide:dimethylbenzimidazole phospho-D-ribosyltransferase (MNXR3837_i), EC 2.4.2.21
   H(+) + alpha-ribazole 5'-phosphate(2-) + nicotinate ⇌ 5,6-dimethylbenzimidazole + nicotinate beta-D-ribonucleotide  (intracellular)
   Genes: Rleg_2318 or MetaCyc_GHX2_2347_MONOMER

35. protoheme IX farnesyltransferase (MNXR55622_i), EC 2.5.1.-
   H2O + heme b + Farnesyl diphosphate ⇌ diphosphate(3-) + ferroheme o  (intracellular)
   Genes: Rleg_0644 or MetaCyc_GHX2_651_MONOMER

36. R07412 (MNXR2936_i)
   ferroheme o ⇌ heme a  (intracellular)
   Genes: Rleg_1316

37. L-glutamate:tRNA(Glu) ligase (AMP-forming) (MNXR48752_i), EC 6.1.1.17, 6.1.1.24
   ATP + L-glutamate + tRNA(Glu) ⇌ diphosphate(3-) + AMP + L-glutamyl-tRNA(Glu)  (intracellular)
   Genes: Rleg_3717 or MetaCyc_GHX2_3759_MONOMER

38. adenosylcobyric acid:(R)-1-aminopropan-2-ol ligase (ADP-forming) (MNXR468_i), EC 6.3.1.10
   H(+) + adenosylcobinamide + ADP + phosphate ⇌ (2R)-2-hydroxypropylammonium + ATP + adenosylcobyrate  (intracellular)
   Genes: Rleg_2363 or Rleg_2364

39. adenosylcobinamide amidohydrolase (MNXR494_i), EC 3.5.1.90
   H2O + adenosylcobinamide ⇌ (2R)-2-hydroxypropylammonium + adenosylcobyrate  (intracellular)
   Genes: Rleg_2363 or Rleg_2364

40. ATP:cob(I)alamin Co-beta-adenosyltransferase (MNXR39725_i), EC 2.5.1.17
   H(+) + ATP + cob(I)alamin ⇌ triphosphate(4-) + adenosylcobalamin  (intracellular)
   Genes: MetaCyc_GHX2_3901_MONOMER or MetaCyc_GHX2_2399_MONOMER

41. R05224 (MNXR36169_i), EC 6.3.5.9
   2 H2O + 2 ATP + 2 L-glutamine zwitterion + hydrogenobyrinate ⇌ 2 H(+) + 2 ADP + 2 L-glutamate + 2 phosphate + hydrogenobyrinate a,c-diamide  (intracellular)
   Genes: Rleg_2365 or MetaCyc_GHX2_2394_MONOMER or MetaCyc_GHX2_2921_MONOMER or MetaCyc_GHX2_4306_MONOMER

42. cobyrinate:L-glutamine amido-ligase (ADP-forming) (MNXR36227_i), EC 6.3.5.11
   2 H(+) + 2 ADP + 2 L-glutamate + 2 phosphate + cob(II)yrinic acid a,c diamide(4-) ⇌ cob(II)yrinate(6-) + 2 H2O + 2 ATP + 2 L-glutamine zwitterion  (intracellular)
   Genes: Rleg_2365

43. R05814 (MNXR55166_i), EC 5.4.1.2
   cob(II)yrinate(6-) ⇌ cobalt-precorrin-8X  (intracellular)
   Genes: Rleg_7175

44. hydrogenobyrinic-acid-a,c-diamide:cobalt cobalt-ligase (ADP-forming) (MNXR55153_i), EC 6.6.1.2
   H2O + ATP + Co(2+) + hydrogenobyrinate a,c-diamide ⇌ 3 H(+) + ADP + phosphate + cob(II)yrinic acid a,c diamide(4-)  (intracellular)
   Genes: Rleg_2371 or Rleg_3883 or Rleg_3884 or MetaCyc_GHX2_2400_MONOMER or MetaCyc_GHX2_3932_MONOMER or MetaCyc_GHX2_3933_MONOMER

45. cob(II)yrinic acid-a,c-diamide:FMN oxidoreductase (MNXR59809_i), EC 1.16.8.1
   2 H(+) + flavin mononucleotide + 2 Cob(I)yrinate a,c diamide ⇌ FMNH2 + 2 cob(II)yrinic acid a,c diamide(4-)  (intracellular)
   Genes: Rleg_2123

46. protoporphyrinogen-IX:oxygen oxidoreductase (MNXR56673_i), EC 1.3.3.4
   3 hydrogen peroxide + Protoporphyrin ⇌ protoporphyrinogen(2-) + 3 dioxygen  (intracellular)
   Genes: MetaCyc_GHX2_4311_MONOMER

47. magnesium-protoporphyrin-IX 13-monomethyl ester,NADPH:oxygen oxidoreductase (hydroxylating) (MNXR37660_i), EC 1.14.13.81
   2 H2O + NADP(+) + 131-oxo-magnesium-protoporphyrin IX 13-monomethyl ester ⇌ H(+) + dioxygen + NADPH + 131-hydroxy-magnesium-protoporphyrin IX 13-monomethyl ester  (intracellular)

48. magnesium-protoporphyrin-IX 13-monomethyl ester,NADPH:oxygen oxidoreductase (hydroxylating) (MNXR37661_i), EC 1.14.13.81
   2 H2O + NADP(+) + divinyl protochlorophyllide a ⇌ H(+) + dioxygen + NADPH + 131-oxo-magnesium-protoporphyrin IX 13-monomethyl ester  (intracellular)

49. Hydroxymethylbilane hydro-lyase(cyclizing) (MNXR5287_i), EC 4.2.1.75
   H2O + uroporphyrinogen III(8-) ⇌ preuroporphyrinogen(8-)  (intracellular)
   Genes: Rleg_4021

50. porphobilinogen:(4-[2-carboxyethyl]-3-[carboxymethyl]pyrrol-2-yl)methyltransferase (hydrolysing) (MNXR2980_i), EC 2.5.1.61, 4.2.1.24, 4.3.1.8
   H2O + 4 porphobilinogen(1-) ⇌ 4 NH4(+) + preuroporphyrinogen(8-)  (intracellular)
   Genes: Rleg_4020

51. Magnesium-protoporphyrin IX chelatase (MNXR55730_i), EC 6.6.1.1
   H2O + ATP + Mg(2+) + Protoporphyrin ⇌ 3 H(+) + ADP + phosphate + Mg-protoporphyrin  (intracellular)
   Genes: MetaCyc_GHX2_4664_MONOMER

52. Chlorophyllide-a:NADP+ 7,8-oxidoreductase (MNXR38018_i), EC 1.3.1.33
   H(+) + NADPH + monovinyl protochlorophyllide a ⇌ NADP(+) + chlorophyllide a  (intracellular)

53. ATP-dependent ferredoxin:protochlorophyllide-a 7,8-oxidoreductase (MNXR60060_i), EC 1.3.7.7
   reduced ferredoxin + 2 ATP + chlorophyllide a ⇌ oxidized ferredoxin + 2 ADP + 2 phosphate + monovinyl protochlorophyllide a  (intracellular)

54. chlorophyllide-a:NADP+ oxidoreductase (MNXR38021_i), EC 1.3.1.33, 1.3.1.75
   H(+) + NADPH + divinyl protochlorophyllide a ⇌ NADP(+) + monovinyl protochlorophyllide a  (intracellular)

55. protoheme ferro-lyase (protoporphyrin-forming) (MNXR55401_i), EC 4.99.1.1
   2 H(+) + heme b ⇌ Fe(2+) + Protoporphyrin  (intracellular)
   Genes: Rleg_3606 or MetaCyc_GHX2_3647_MONOMER

56. S-Adenosyl-L-methionine:uroporphyrin-III C-methyltransferase (MNXR55914_i), EC 4.99.1.4
   H(+) + 2 H(+) + siroheme ⇌ Fe(2+) + sirohydrochlorin  (intracellular)
   Genes: Rleg_1823 or MetaCyc_GHX2_1849_MONOMER

57. Precorrin 8X 11,12-methylmutase (MNXR32101_i), EC 5.4.1.2
   H(+) + precorrin-8X(7-) ⇌ hydrogenobyrinate  (intracellular)
   Genes: Rleg_7175 or MetaCyc_GHX2_6074_MONOMER

58. cobalt-precorrin 5A acylhydrolase (MNXR60510_i), EC 3.7.1.12
   H(+) + acetaldehyde + Cobalt-precorrin 5B ⇌ 2 H(+) + H2O + cobalt-precorrin 5  (intracellular)
   Genes: Rleg_2368